One subsystem of model_r1 (LabFisUFV/lista-GEM), a genome-scale metabolic model of an organism or community that the file does not name: 4 reactions and 8 genes.

- ATP → 3',5'-cyclic AMP + diphosphate in the cytoplasm. adenylate cyclase (EC 4.6.1.1), encoded by ODQ69213.1. Included by getModelFromHomology
- 2 hydrogen peroxide → 2 H2O + oxygen in the cytoplasm. catalase (EC 1.11.1.6), encoded by ODQ71374.1 or ODQ72377.1 or ODQ73170.1 or ODQ71374.1 or ODQ72377.1 or ODQ73170.1 or ODQ71374.1 or ODQ72377.1 or ODQ73170.1. Included by getModelFromHomology
- 2 hydrogen peroxide → 2 H2O + oxygen in the peroxisome. catalase (EC 1.11.1.6), encoded by ODQ71374.1 or ODQ72377.1 or ODQ73170.1 or ODQ71374.1 or ODQ72377.1 or ODQ73170.1 or ODQ71374.1 or ODQ72377.1 or ODQ73170.1. Included by getModelFromHomology
- H2O + NAD → ADP-ribose + H+ + nicotinamide in the nucleus. NAD nucleosidase nuclear (EC 3.5.1.-), encoded by ODQ69689.1 or ODQ73746.1 or ODQ73011.1 or ODQ75075.1. Included by getModelFromHomology

Subsystem: Longevity regulating pathway - multiple species